R_reduced_model_CF_ZeLa_P4_Bio145 (LewisLabUCSD/iCHO3K): CYTOCHROME METABOLISM
Organism: an organism or community that the file does not name
13 reactions and 26 genes.

1. 4-Nitrophenol Sulfotransferase
   3'-phosphoadenosine 5'-phosphosulfate; (2r,3s,4r,5r)-5-(6-amino-9h-purin-9-yl)-4-hydroxy-2-({[(sulfonatooxy)phosphinato]oxy}methyl)oxolan-3-yl phosphate + 4-nitrophenol -> H+ + adenosine 3',5'-bismonophosphate + 4-nitrophenyl sulfate  (cytosol)
   Genes: LOC100769643 or Sult1b1 or LOC100759668 or LOC100759957 or Sult4a1

2. Fatty acid omega-hydroxylase
   H+ + o2 + NADPH + dodecanoate (n-c12:0) -> h2o + NADP+ + omega hydroxy dodecanoate (n-c12:0)  (cytosol)
   Genes: (LOC100767149 or LOC100767921 or LOC100768211 or LOC100768783 or LOC100769255 or LOC100755384 or LOC100773614 or LOC100750743) and Por

3. Fatty acid omega-hydroxylase
   H+ + o2 + NADPH + tetradecanoate (n-c14:0) -> h2o + NADP+ + omega hydroxy tetradecanoate (n-c14:0)  (cytosol)
   Genes: LOC100767149 or LOC100767921 or LOC100768211 or LOC100768783 or LOC100750743

4. Fatty acid omega-hydroxylase, EC 1.14.13.
   H+ + o2 + NADPH + hexadecanoate (n-c16:0) -> h2o + NADP+ + omega hydroxy hexadecanoate (n-c16:0)  (cytosol)
   Genes: LOC100767149 or LOC100767921 or LOC100768211 or LOC100768783 or LOC100750743

5. cytochrome P450 2A6
   H+ + o2 + NADPH + coumarin; 2h-1-benzopyran-2-one -> h2o + NADP+ + umbelliferone; 7-hydroxy-2h-1-benzopyran-2-one  (cytosol)
   Genes: Cyp2a17 or LOC100772358

6. cytochrome P450 2C18
   H+ + 0.5 o2 + NADPH + antipyrene c -> NADP+ + dmantipyrine c + methanol  (cytosol)
   Genes: (LOC100754462 or LOC100755851 or LOC100753681 or LOC100750508 or LOC100771066 or LOC100765891) and Por

7. cytochrome P450 2C8
   H+ + o2 + NADPH + paclitaxel -> h2o + NADP+ + hydroxylated taxol  (cytosol)

8. cytochrome P450 2C9
   H+ + o2 + NADPH + tolbutamide c -> h2o + NADP+ + 4mtolbutamide c  (cytosol)
   Genes: LOC100754177

9. cytochrome P450 2D6
   H+ + o2 + NADPH + debrisoquine c -> h2o + NADP+ + 4hdebrisoquine c  (cytosol)
   Genes: LOC100750508 or LOC100771066 or LOC100751269

10. cytochrome P450 2E1
   H+ + o2 + NADPH + 4-nitrophenol -> h2o + NADP+ + 2,4 dihydroxy nitrophenol  (cytosol)
   Genes: LOC100765891

11. cytochrome P450 2F1
   H+ + o2 + NADPH + naphthalene -> h2o + NADP+ + naphthalene epoxide  (cytosol)
   Genes: LOC100771787

12. cytochrome P450 3A5
   H+ + o2 + NADPH + aflatoxin c -> h2o + NADP+ + 8,9 epxoy aflatoxin b1  (cytosol)
   Genes: (LOC100755851 or LOC100766524) and Por

13. cytochrome p450 4F12/4F2
   o2 + H+ + NADPH + ebastine c -> h2o + NADP+ + hydroxylated ebastine  (endoplasmic reticulum)
   Genes: LOC100766524

Genes: LOC100769643, Sult1b1, LOC100759668, LOC100759957, Sult4a1, LOC100767149, LOC100767921, LOC100768211, LOC100768783, LOC100769255, LOC100755384, LOC100773614, LOC100750743, Por, Cyp2a17, LOC100772358, LOC100754462, LOC100755851, LOC100753681, LOC100750508, LOC100771066, LOC100765891, LOC100754177, LOC100751269, LOC100771787, LOC100766524